modelKMX_EST (edkerk/pcSecYeastSpecies): Transport (part 106 of 110)
Organism: an organism or community that the file does not name
21473 reactions and 269 genes.
The model file names no subsystems; reactions are grouped by the subsystem or pathway that their identifiers have in BiGG, VMH, KEGG or MetaCyc, so a group may be only a fragment of its pathway.

20006. symport: spermine, H+ [e]=>[c] (r_1403_26)
   H+ [extracellular] + spermine [extracellular] → H+ [cytoplasm] + spermine [cytoplasm]
   Genes: KLMA_10386

20007. symport: spermine, H+ [e]=>[c] (r_1403_27)
   H+ [extracellular] + spermine [extracellular] → H+ [cytoplasm] + spermine [cytoplasm]
   Genes: KLMA_70384

20008. symport: spermine, H+ [e]=>[c] (r_1403_28)
   H+ [extracellular] + spermine [extracellular] → H+ [cytoplasm] + spermine [cytoplasm]
   Genes: KLMA_80006

20009. symport: spermine, H+ [e]=>[c] (r_1403_29)
   H+ [extracellular] + spermine [extracellular] → H+ [cytoplasm] + spermine [cytoplasm]
   Genes: KLMA_80007

20010. symport: spermine, H+ [e]=>[c] (r_1403_3)
   H+ [extracellular] + spermine [extracellular] → H+ [cytoplasm] + spermine [cytoplasm]
   Genes: KLMA_10102

20011. symport: spermine, H+ [e]=>[c] (r_1403_4)
   H+ [extracellular] + spermine [extracellular] → H+ [cytoplasm] + spermine [cytoplasm]
   Genes: KLMA_70424

20012. symport: spermine, H+ [e]=>[c] (r_1403_5)
   H+ [extracellular] + spermine [extracellular] → H+ [cytoplasm] + spermine [cytoplasm]
   Genes: KLMA_80233

20013. symport: spermine, H+ [e]=>[c] (r_1403_6)
   H+ [extracellular] + spermine [extracellular] → H+ [cytoplasm] + spermine [cytoplasm]
   Genes: KLMA_70152

20014. symport: spermine, H+ [e]=>[c] (r_1403_7)
   H+ [extracellular] + spermine [extracellular] → H+ [cytoplasm] + spermine [cytoplasm]
   Genes: KLMA_80122

20015. symport: spermine, H+ [e]=>[c] (r_1403_8)
   H+ [extracellular] + spermine [extracellular] → H+ [cytoplasm] + spermine [cytoplasm]
   Genes: KLMA_40123

20016. symport: spermine, H+ [e]=>[c] (r_1403_9)
   H+ [extracellular] + spermine [extracellular] → H+ [cytoplasm] + spermine [cytoplasm]
   Genes: KLMA_10005

20017. antiport: spermine, H+ [e]<=>[c] (r_1506_1_fwd)
   H+ [cytoplasm] + spermine [extracellular] → spermine [cytoplasm] + H+ [extracellular]
   Genes: KLMA_10789

20018. antiport: spermine, H+ [e]<=>[c] (r_1506_2_fwd)
   H+ [cytoplasm] + spermine [extracellular] → spermine [cytoplasm] + H+ [extracellular]
   Genes: KLMA_50233

20019. antiport: spermine, H+ [e]<=>[c] (r_1506_3_fwd)
   H+ [cytoplasm] + spermine [extracellular] → spermine [cytoplasm] + H+ [extracellular]
   Genes: KLMA_40096

20020. antiport: spermine, H+ [e]<=>[c] (r_1506_4_fwd)
   H+ [cytoplasm] + spermine [extracellular] → spermine [cytoplasm] + H+ [extracellular]
   Genes: KLMA_20544

20021. antiport: spermine, H+ [e]<=>[c] (r_1506_5_fwd)
   H+ [cytoplasm] + spermine [extracellular] → spermine [cytoplasm] + H+ [extracellular]
   Genes: KLMA_10386

20022. symport: uridine, H+ [e]=>[c] (r_1404_1)
   H+ [extracellular] + uridine [extracellular] → H+ [cytoplasm] + uridine [cytoplasm]
   Genes: KLMA_70083

20023. diffusion: uridine [e]<=>[c] (r_1720_rvs)
   uridine [cytoplasm] → uridine [extracellular]
   Genes: KLMA_30234

20024. symport: uridine, H+ [e]=>[c] (r_1404_2)
   H+ [extracellular] + uridine [extracellular] → H+ [cytoplasm] + uridine [cytoplasm]
   Genes: KLMA_10654

20025. symport: uridine, H+ [e]=>[c] (r_1404_3)
   H+ [extracellular] + uridine [extracellular] → H+ [cytoplasm] + uridine [cytoplasm]
   Genes: KLMA_20221

20026. symport: uridine, H+ [e]=>[c] (r_1404_4)
   H+ [extracellular] + uridine [extracellular] → H+ [cytoplasm] + uridine [cytoplasm]
   Genes: KLMA_50049

20027. symport: uridine, H+ [e]=>[c] (r_1404_5)
   H+ [extracellular] + uridine [extracellular] → H+ [cytoplasm] + uridine [cytoplasm]
   Genes: KLMA_80015

20028. diffusion: uridine [e]<=>[c] (r_1720_fwd)
   uridine [extracellular] → uridine [cytoplasm]
   Genes: KLMA_30234

20029. antiport: (R)-carnitine vs H+ [c]<=>[m] (r_1405_10_fwd)
   H+ [mitochondrion] + (R)-carnitine [cytoplasm] → H+ [cytoplasm] + (R)-carnitine [mitochondrion]
   Genes: KLMA_80068

20030. antiport: (R)-carnitine vs H+ [c]<=>[m] (r_1405_10_rvs)
   H+ [cytoplasm] + (R)-carnitine [mitochondrion] → H+ [mitochondrion] + (R)-carnitine [cytoplasm]
   Genes: KLMA_80068

20031. antiport: (R)-carnitine vs H+ [c]<=>[m] (r_1405_1_fwd)
   H+ [mitochondrion] + (R)-carnitine [cytoplasm] → H+ [cytoplasm] + (R)-carnitine [mitochondrion]
   Genes: KLMA_70354

20032. antiport: (R)-carnitine vs H+ [c]<=>[m] (r_1405_1_rvs)
   H+ [cytoplasm] + (R)-carnitine [mitochondrion] → H+ [mitochondrion] + (R)-carnitine [cytoplasm]
   Genes: KLMA_70354

20033. antiport: (R)-carnitine vs H+ [c]<=>[m] (r_1405_2_fwd)
   H+ [mitochondrion] + (R)-carnitine [cytoplasm] → H+ [cytoplasm] + (R)-carnitine [mitochondrion]
   Genes: KLMA_60531

20034. antiport: (R)-carnitine vs H+ [c]<=>[m] (r_1405_2_rvs)
   H+ [cytoplasm] + (R)-carnitine [mitochondrion] → H+ [mitochondrion] + (R)-carnitine [cytoplasm]
   Genes: KLMA_60531

20035. antiport: (R)-carnitine vs H+ [c]<=>[m] (r_1405_3_fwd)
   H+ [mitochondrion] + (R)-carnitine [cytoplasm] → H+ [cytoplasm] + (R)-carnitine [mitochondrion]
   Genes: KLMA_80106

20036. antiport: (R)-carnitine vs H+ [c]<=>[m] (r_1405_3_rvs)
   H+ [cytoplasm] + (R)-carnitine [mitochondrion] → H+ [mitochondrion] + (R)-carnitine [cytoplasm]
   Genes: KLMA_80106

20037. antiport: (R)-carnitine vs H+ [c]<=>[m] (r_1405_4_fwd)
   H+ [mitochondrion] + (R)-carnitine [cytoplasm] → H+ [cytoplasm] + (R)-carnitine [mitochondrion]
   Genes: KLMA_60041

20038. antiport: (R)-carnitine vs H+ [c]<=>[m] (r_1405_4_rvs)
   H+ [cytoplasm] + (R)-carnitine [mitochondrion] → H+ [mitochondrion] + (R)-carnitine [cytoplasm]
   Genes: KLMA_60041

20039. antiport: (R)-carnitine vs H+ [c]<=>[m] (r_1405_5_fwd)
   H+ [mitochondrion] + (R)-carnitine [cytoplasm] → H+ [cytoplasm] + (R)-carnitine [mitochondrion]
   Genes: KLMA_30093

20040. antiport: (R)-carnitine vs H+ [c]<=>[m] (r_1405_5_rvs)
   H+ [cytoplasm] + (R)-carnitine [mitochondrion] → H+ [mitochondrion] + (R)-carnitine [cytoplasm]
   Genes: KLMA_30093

20041. antiport: (R)-carnitine vs H+ [c]<=>[m] (r_1405_6_fwd)
   H+ [mitochondrion] + (R)-carnitine [cytoplasm] → H+ [cytoplasm] + (R)-carnitine [mitochondrion]
   Genes: KLMA_20795

20042. antiport: (R)-carnitine vs H+ [c]<=>[m] (r_1405_6_rvs)
   H+ [cytoplasm] + (R)-carnitine [mitochondrion] → H+ [mitochondrion] + (R)-carnitine [cytoplasm]
   Genes: KLMA_20795

20043. antiport: (R)-carnitine vs H+ [c]<=>[m] (r_1405_7_fwd)
   H+ [mitochondrion] + (R)-carnitine [cytoplasm] → H+ [cytoplasm] + (R)-carnitine [mitochondrion]
   Genes: KLMA_20485

20044. antiport: (R)-carnitine vs H+ [c]<=>[m] (r_1405_7_rvs)
   H+ [cytoplasm] + (R)-carnitine [mitochondrion] → H+ [mitochondrion] + (R)-carnitine [cytoplasm]
   Genes: KLMA_20485

20045. antiport: (R)-carnitine vs H+ [c]<=>[m] (r_1405_8_fwd)
   H+ [mitochondrion] + (R)-carnitine [cytoplasm] → H+ [cytoplasm] + (R)-carnitine [mitochondrion]
   Genes: KLMA_50433

20046. antiport: (R)-carnitine vs H+ [c]<=>[m] (r_1405_8_rvs)
   H+ [cytoplasm] + (R)-carnitine [mitochondrion] → H+ [mitochondrion] + (R)-carnitine [cytoplasm]
   Genes: KLMA_50433

20047. antiport: (R)-carnitine vs H+ [c]<=>[m] (r_1405_9_fwd)
   H+ [mitochondrion] + (R)-carnitine [cytoplasm] → H+ [cytoplasm] + (R)-carnitine [mitochondrion]
   Genes: KLMA_50396

20048. antiport: (R)-carnitine vs H+ [c]<=>[m] (r_1405_9_rvs)
   H+ [cytoplasm] + (R)-carnitine [mitochondrion] → H+ [mitochondrion] + (R)-carnitine [cytoplasm]
   Genes: KLMA_50396

20049. diffusion: (R)-carnitine [e]<=>[c] (r_1510_1_rvs)
   (R)-carnitine [cytoplasm] → (R)-carnitine [extracellular]
   Genes: KLMA_20691

20050. diffusion: (R)-carnitine [e]<=>[c] (r_1510_1_fwd)
   (R)-carnitine [extracellular] → (R)-carnitine [cytoplasm]
   Genes: KLMA_20691

20051. diffusion: (R)-carnitine [e]<=>[c] (r_1510_2_rvs)
   (R)-carnitine [cytoplasm] → (R)-carnitine [extracellular]
   Genes: KLMA_60040

20052. diffusion: (R)-carnitine [e]<=>[c] (r_1510_2_fwd)
   (R)-carnitine [extracellular] → (R)-carnitine [cytoplasm]
   Genes: KLMA_60040

20053. diffusion: (R)-carnitine [e]<=>[c] (r_1510_3_rvs)
   (R)-carnitine [cytoplasm] → (R)-carnitine [extracellular]
   Genes: KLMA_20459

20054. diffusion: (R)-carnitine [e]<=>[c] (r_1510_3_fwd)
   (R)-carnitine [extracellular] → (R)-carnitine [cytoplasm]
   Genes: KLMA_20459

20055. diffusion: (R)-carnitine [e]<=>[c] (r_1510_4_rvs)
   (R)-carnitine [cytoplasm] → (R)-carnitine [extracellular]
   Genes: KLMA_80367

20056. diffusion: (R)-carnitine [e]<=>[c] (r_1510_4_fwd)
   (R)-carnitine [extracellular] → (R)-carnitine [cytoplasm]
   Genes: KLMA_80367

20057. diffusion: (R)-carnitine [e]<=>[c] (r_1510_5_rvs)
   (R)-carnitine [cytoplasm] → (R)-carnitine [extracellular]
   Genes: KLMA_50592

20058. diffusion: (R)-carnitine [e]<=>[c] (r_1510_5_fwd)
   (R)-carnitine [extracellular] → (R)-carnitine [cytoplasm]
   Genes: KLMA_50592

20059. diffusion: (R)-carnitine [e]<=>[c] (r_1510_6_rvs)
   (R)-carnitine [cytoplasm] → (R)-carnitine [extracellular]
   Genes: KLMA_10712

20060. diffusion: (R)-carnitine [e]<=>[c] (r_1510_6_fwd)
   (R)-carnitine [extracellular] → (R)-carnitine [cytoplasm]
   Genes: KLMA_10712

20061. diffusion: (R)-carnitine [e]<=>[c] (r_1510_7_rvs)
   (R)-carnitine [cytoplasm] → (R)-carnitine [extracellular]
   Genes: KLMA_50274

20062. diffusion: (R)-carnitine [e]<=>[c] (r_1510_7_fwd)
   (R)-carnitine [extracellular] → (R)-carnitine [cytoplasm]
   Genes: KLMA_50274

20063. antiport: 2-oxoadipic acid vs H+ [c]<=>[m] (r_1412_1_fwd)
   H+ [mitochondrion] + 2-oxoadipic acid [cytoplasm] → H+ [cytoplasm] + 2-oxoadipic acid [mitochondrion]
   Genes: KLMA_70354

20064. antiport: 2-oxoadipic acid vs H+ [c]<=>[m] (r_1412_1_rvs)
   H+ [cytoplasm] + 2-oxoadipic acid [mitochondrion] → H+ [mitochondrion] + 2-oxoadipic acid [cytoplasm]
   Genes: KLMA_70354

20065. antiport: 2-oxoadipic acid vs H+ [c]<=>[m] (r_1412_2_fwd)
   H+ [mitochondrion] + 2-oxoadipic acid [cytoplasm] → H+ [cytoplasm] + 2-oxoadipic acid [mitochondrion]
   Genes: KLMA_60531

20066. antiport: 2-oxoadipic acid vs H+ [c]<=>[m] (r_1412_2_rvs)
   H+ [cytoplasm] + 2-oxoadipic acid [mitochondrion] → H+ [mitochondrion] + 2-oxoadipic acid [cytoplasm]
   Genes: KLMA_60531

20067. antiport: 2-oxoadipic acid vs H+ [c]<=>[m] (r_1412_3_fwd)
   H+ [mitochondrion] + 2-oxoadipic acid [cytoplasm] → H+ [cytoplasm] + 2-oxoadipic acid [mitochondrion]
   Genes: KLMA_60041

20068. antiport: 2-oxoadipic acid vs H+ [c]<=>[m] (r_1412_3_rvs)
   H+ [cytoplasm] + 2-oxoadipic acid [mitochondrion] → H+ [mitochondrion] + 2-oxoadipic acid [cytoplasm]
   Genes: KLMA_60041

20069. antiport: 2-oxoadipic acid vs H+ [c]<=>[m] (r_1412_4_fwd)
   H+ [mitochondrion] + 2-oxoadipic acid [cytoplasm] → H+ [cytoplasm] + 2-oxoadipic acid [mitochondrion]
   Genes: KLMA_30093

20070. antiport: 2-oxoadipic acid vs H+ [c]<=>[m] (r_1412_4_rvs)
   H+ [cytoplasm] + 2-oxoadipic acid [mitochondrion] → H+ [mitochondrion] + 2-oxoadipic acid [cytoplasm]
   Genes: KLMA_30093

20071. antiport: 2-oxoadipic acid vs H+ [c]<=>[m] (r_1412_5_fwd)
   H+ [mitochondrion] + 2-oxoadipic acid [cytoplasm] → H+ [cytoplasm] + 2-oxoadipic acid [mitochondrion]
   Genes: KLMA_20795

20072. antiport: 2-oxoadipic acid vs H+ [c]<=>[m] (r_1412_5_rvs)
   H+ [cytoplasm] + 2-oxoadipic acid [mitochondrion] → H+ [mitochondrion] + 2-oxoadipic acid [cytoplasm]
   Genes: KLMA_20795

20073. antiport: 2-oxoadipic acid vs H+ [c]<=>[m] (r_1412_6_fwd)
   H+ [mitochondrion] + 2-oxoadipic acid [cytoplasm] → H+ [cytoplasm] + 2-oxoadipic acid [mitochondrion]
   Genes: KLMA_20485

20074. antiport: 2-oxoadipic acid vs H+ [c]<=>[m] (r_1412_6_rvs)
   H+ [cytoplasm] + 2-oxoadipic acid [mitochondrion] → H+ [mitochondrion] + 2-oxoadipic acid [cytoplasm]
   Genes: KLMA_20485

20075. antiport: 2-oxoadipic acid vs H+ [c]<=>[m] (r_1412_7_fwd)
   H+ [mitochondrion] + 2-oxoadipic acid [cytoplasm] → H+ [cytoplasm] + 2-oxoadipic acid [mitochondrion]
   Genes: KLMA_50433

20076. antiport: 2-oxoadipic acid vs H+ [c]<=>[m] (r_1412_7_rvs)
   H+ [cytoplasm] + 2-oxoadipic acid [mitochondrion] → H+ [mitochondrion] + 2-oxoadipic acid [cytoplasm]
   Genes: KLMA_50433

20077. antiport: 2-oxoadipic acid vs H+ [c]<=>[m] (r_1412_8_fwd)
   H+ [mitochondrion] + 2-oxoadipic acid [cytoplasm] → H+ [cytoplasm] + 2-oxoadipic acid [mitochondrion]
   Genes: KLMA_80068

20078. antiport: 2-oxoadipic acid vs H+ [c]<=>[m] (r_1412_8_rvs)
   H+ [cytoplasm] + 2-oxoadipic acid [mitochondrion] → H+ [mitochondrion] + 2-oxoadipic acid [cytoplasm]
   Genes: KLMA_80068

20079. antiport: acetate vs H+ [c]<=>[e] (r_1414_1_fwd)
   acetate [cytoplasm] + H+ [extracellular] → H+ [cytoplasm] + acetate [extracellular]
   Genes: KLMA_10519

20080. antiport: acetate vs H+ [c]<=>[e] (r_1414_1_rvs)
   H+ [cytoplasm] + acetate [extracellular] → acetate [cytoplasm] + H+ [extracellular]
   Genes: KLMA_10519

20081. antiport: acetate vs H+ [c]<=>[e] (r_1414_2_fwd)
   acetate [cytoplasm] + H+ [extracellular] → H+ [cytoplasm] + acetate [extracellular]
   Genes: KLMA_10008

20082. antiport: acetate vs H+ [c]<=>[e] (r_1414_2_rvs)
   H+ [cytoplasm] + acetate [extracellular] → acetate [cytoplasm] + H+ [extracellular]
   Genes: KLMA_10008

20083. antiport: acetate vs H+ [c]<=>[e] (r_1414_3_fwd)
   acetate [cytoplasm] + H+ [extracellular] → H+ [cytoplasm] + acetate [extracellular]
   Genes: KLMA_10010

20084. antiport: acetate vs H+ [c]<=>[e] (r_1414_3_rvs)
   H+ [cytoplasm] + acetate [extracellular] → acetate [cytoplasm] + H+ [extracellular]
   Genes: KLMA_10010

20085. antiport: acetate vs H+ [c]<=>[e] (r_1414_4_fwd)
   acetate [cytoplasm] + H+ [extracellular] → H+ [cytoplasm] + acetate [extracellular]
   Genes: KLMA_40087

20086. antiport: acetate vs H+ [c]<=>[e] (r_1414_4_rvs)
   H+ [cytoplasm] + acetate [extracellular] → acetate [cytoplasm] + H+ [extracellular]
   Genes: KLMA_40087

20087. antiport: acetate vs H+ [c]<=>[e] (r_1414_5_fwd)
   acetate [cytoplasm] + H+ [extracellular] → H+ [cytoplasm] + acetate [extracellular]
   Genes: KLMA_40627

20088. antiport: acetate vs H+ [c]<=>[e] (r_1414_5_rvs)
   H+ [cytoplasm] + acetate [extracellular] → acetate [cytoplasm] + H+ [extracellular]
   Genes: KLMA_40627

20089. antiport: acetate vs H+ [c]<=>[e] (r_1414_6_fwd)
   acetate [cytoplasm] + H+ [extracellular] → H+ [cytoplasm] + acetate [extracellular]
   Genes: KLMA_30276

20090. antiport: acetate vs H+ [c]<=>[e] (r_1414_6_rvs)
   H+ [cytoplasm] + acetate [extracellular] → acetate [cytoplasm] + H+ [extracellular]
   Genes: KLMA_30276

20091. antiport: acetate vs H+ [c]<=>[e] (r_1414_7_fwd)
   acetate [cytoplasm] + H+ [extracellular] → H+ [cytoplasm] + acetate [extracellular]
   Genes: KLMA_20151

20092. antiport: acetate vs H+ [c]<=>[e] (r_1414_7_rvs)
   H+ [cytoplasm] + acetate [extracellular] → acetate [cytoplasm] + H+ [extracellular]
   Genes: KLMA_20151

20093. antiport: acetate vs H+ [c]<=>[e] (r_1414_8_fwd)
   acetate [cytoplasm] + H+ [extracellular] → H+ [cytoplasm] + acetate [extracellular]
   Genes: KLMA_40084

20094. antiport: acetate vs H+ [c]<=>[e] (r_1414_8_rvs)
   H+ [cytoplasm] + acetate [extracellular] → acetate [cytoplasm] + H+ [extracellular]
   Genes: KLMA_40084

20095. antiport: acetate vs H+ [c]<=>[e] (r_1414_9_fwd)
   acetate [cytoplasm] + H+ [extracellular] → H+ [cytoplasm] + acetate [extracellular]
   Genes: KLMA_50139

20096. antiport: acetate vs H+ [c]<=>[e] (r_1414_9_rvs)
   H+ [cytoplasm] + acetate [extracellular] → acetate [cytoplasm] + H+ [extracellular]
   Genes: KLMA_50139

20097. diffusion: acetate [c]<=>[m] (r_1553_fwd)
   acetate [cytoplasm] → acetate [mitochondrion]
   Genes: KLMA_60040

20098. diffusion: acetate [c]<=>[m] (r_1553_rvs)
   acetate [mitochondrion] → acetate [cytoplasm]
   Genes: KLMA_60040

20099. diffusion: acetate [e]<=>[c] (r_1554_10_rvs)
   acetate [cytoplasm] → acetate [extracellular]
   Genes: KLMA_80367

20100. diffusion: acetate [e]<=>[c] (r_1554_10_fwd)
   acetate [extracellular] → acetate [cytoplasm]
   Genes: KLMA_80367

20101. diffusion: acetate [e]<=>[c] (r_1554_11_rvs)
   acetate [cytoplasm] → acetate [extracellular]
   Genes: KLMA_50592

20102. diffusion: acetate [e]<=>[c] (r_1554_11_fwd)
   acetate [extracellular] → acetate [cytoplasm]
   Genes: KLMA_50592

20103. diffusion: acetate [e]<=>[c] (r_1554_12_rvs)
   acetate [cytoplasm] → acetate [extracellular]
   Genes: KLMA_10712

20104. diffusion: acetate [e]<=>[c] (r_1554_12_fwd)
   acetate [extracellular] → acetate [cytoplasm]
   Genes: KLMA_10712

20105. diffusion: acetate [e]<=>[c] (r_1554_13_rvs)
   acetate [cytoplasm] → acetate [extracellular]
   Genes: KLMA_50274

20106. diffusion: acetate [e]<=>[c] (r_1554_13_fwd)
   acetate [extracellular] → acetate [cytoplasm]
   Genes: KLMA_50274

20107. diffusion: acetate [e]<=>[c] (r_1554_1_rvs)
   acetate [cytoplasm] → acetate [extracellular]
   Genes: KLMA_20009

20108. diffusion: acetate [e]<=>[c] (r_1554_1_fwd)
   acetate [extracellular] → acetate [cytoplasm]
   Genes: KLMA_20009

20109. diffusion: acetate [e]<=>[c] (r_1554_2_rvs)
   acetate [cytoplasm] → acetate [extracellular]
   Genes: KLMA_20099

20110. diffusion: acetate [e]<=>[c] (r_1554_2_fwd)
   acetate [extracellular] → acetate [cytoplasm]
   Genes: KLMA_20099

20111. diffusion: acetate [e]<=>[c] (r_1554_3_rvs)
   acetate [cytoplasm] → acetate [extracellular]
   Genes: KLMA_70455

20112. diffusion: acetate [e]<=>[c] (r_1554_3_fwd)
   acetate [extracellular] → acetate [cytoplasm]
   Genes: KLMA_70455

20113. diffusion: acetate [e]<=>[c] (r_1554_4_rvs)
   acetate [cytoplasm] → acetate [extracellular]
   Genes: KLMA_20586

20114. diffusion: acetate [e]<=>[c] (r_1554_4_fwd)
   acetate [extracellular] → acetate [cytoplasm]
   Genes: KLMA_20586

20115. diffusion: acetate [e]<=>[c] (r_1554_5_rvs)
   acetate [cytoplasm] → acetate [extracellular]
   Genes: KLMA_20587

20116. diffusion: acetate [e]<=>[c] (r_1554_5_fwd)
   acetate [extracellular] → acetate [cytoplasm]
   Genes: KLMA_20587

20117. diffusion: acetate [e]<=>[c] (r_1554_6_rvs)
   acetate [cytoplasm] → acetate [extracellular]
   Genes: KLMA_20691

20118. diffusion: acetate [e]<=>[c] (r_1554_6_fwd)
   acetate [extracellular] → acetate [cytoplasm]
   Genes: KLMA_20691

20119. diffusion: acetate [e]<=>[c] (r_1554_7_rvs)
   acetate [cytoplasm] → acetate [extracellular]
   Genes: KLMA_60040

20120. diffusion: acetate [e]<=>[c] (r_1554_7_fwd)
   acetate [extracellular] → acetate [cytoplasm]
   Genes: KLMA_60040

20121. diffusion: acetate [e]<=>[c] (r_1554_8_rvs)
   acetate [cytoplasm] → acetate [extracellular]
   Genes: KLMA_20423

20122. diffusion: acetate [e]<=>[c] (r_1554_8_fwd)
   acetate [extracellular] → acetate [cytoplasm]
   Genes: KLMA_20423

20123. diffusion: acetate [e]<=>[c] (r_1554_9_rvs)
   acetate [cytoplasm] → acetate [extracellular]
   Genes: KLMA_20459

20124. diffusion: acetate [e]<=>[c] (r_1554_9_fwd)
   acetate [extracellular] → acetate [cytoplasm]
   Genes: KLMA_20459

20125. diffusion: acetate [m]=>[c] (r_1555)
   acetate [mitochondrion] → acetate [cytoplasm]
   Genes: KLMA_30208

20126. antiport: CDP vs CTP [m]<=>[c] (r_1428_1_fwd)
   CTP [cytoplasm] + CDP [mitochondrion] → CTP [mitochondrion] + CDP [cytoplasm]
   Genes: KLMA_60531

20127. antiport: CDP vs CTP [m]<=>[c] (r_1428_1_rvs)
   CTP [mitochondrion] + CDP [cytoplasm] → CTP [cytoplasm] + CDP [mitochondrion]
   Genes: KLMA_60531

20128. antiport: CDP vs CTP [m]<=>[c] (r_1428_2_fwd)
   CTP [cytoplasm] + CDP [mitochondrion] → CTP [mitochondrion] + CDP [cytoplasm]
   Genes: KLMA_30093

20129. antiport: CDP vs CTP [m]<=>[c] (r_1428_2_rvs)
   CTP [mitochondrion] + CDP [cytoplasm] → CTP [cytoplasm] + CDP [mitochondrion]
   Genes: KLMA_30093

20130. antiport: CDP vs CTP [m]<=>[c] (r_1428_3_fwd)
   CTP [cytoplasm] + CDP [mitochondrion] → CTP [mitochondrion] + CDP [cytoplasm]
   Genes: KLMA_20592

20131. antiport: CDP vs CTP [m]<=>[c] (r_1428_3_rvs)
   CTP [mitochondrion] + CDP [cytoplasm] → CTP [cytoplasm] + CDP [mitochondrion]
   Genes: KLMA_20592

20132. antiport: CDP vs CTP [m]<=>[c] (r_1428_4_fwd)
   CTP [cytoplasm] + CDP [mitochondrion] → CTP [mitochondrion] + CDP [cytoplasm]
   Genes: KLMA_50396

20133. antiport: CDP vs CTP [m]<=>[c] (r_1428_4_rvs)
   CTP [mitochondrion] + CDP [cytoplasm] → CTP [cytoplasm] + CDP [mitochondrion]
   Genes: KLMA_50396

20134. antiport: CDP vs CTP [m]<=>[c] (r_1428_5_fwd)
   CTP [cytoplasm] + CDP [mitochondrion] → CTP [mitochondrion] + CDP [cytoplasm]
   Genes: KLMA_80068

20135. antiport: CDP vs CTP [m]<=>[c] (r_1428_5_rvs)
   CTP [mitochondrion] + CDP [cytoplasm] → CTP [cytoplasm] + CDP [mitochondrion]
   Genes: KLMA_80068

20136. CTP transporting into nucleus (r_1922)
   CTP [cytoplasm] → CTP [nucleus]

20137. CTP transporting from nucleus (r_1923)
   CTP [nucleus] → CTP [cytoplasm]

20138. antiport: dTDP vs dTTP [m]<=>[c] (r_1438_1_fwd)
   dTTP [cytoplasm] + dTDP [mitochondrion] → dTDP [cytoplasm] + dTTP [mitochondrion]
   Genes: KLMA_60531

20139. antiport: dTDP vs dTTP [m]<=>[c] (r_1438_1_rvs)
   dTDP [cytoplasm] + dTTP [mitochondrion] → dTTP [cytoplasm] + dTDP [mitochondrion]
   Genes: KLMA_60531

20140. antiport: dTDP vs dTTP [m]<=>[c] (r_1438_2_fwd)
   dTTP [cytoplasm] + dTDP [mitochondrion] → dTDP [cytoplasm] + dTTP [mitochondrion]
   Genes: KLMA_30093

20141. antiport: dTDP vs dTTP [m]<=>[c] (r_1438_2_rvs)
   dTDP [cytoplasm] + dTTP [mitochondrion] → dTTP [cytoplasm] + dTDP [mitochondrion]
   Genes: KLMA_30093

20142. antiport: dTDP vs dTTP [m]<=>[c] (r_1438_3_fwd)
   dTTP [cytoplasm] + dTDP [mitochondrion] → dTDP [cytoplasm] + dTTP [mitochondrion]
   Genes: KLMA_20592

20143. antiport: dTDP vs dTTP [m]<=>[c] (r_1438_3_rvs)
   dTDP [cytoplasm] + dTTP [mitochondrion] → dTTP [cytoplasm] + dTDP [mitochondrion]
   Genes: KLMA_20592

20144. antiport: dTDP vs dTTP [m]<=>[c] (r_1438_4_fwd)
   dTTP [cytoplasm] + dTDP [mitochondrion] → dTDP [cytoplasm] + dTTP [mitochondrion]
   Genes: KLMA_50396

20145. antiport: dTDP vs dTTP [m]<=>[c] (r_1438_4_rvs)
   dTDP [cytoplasm] + dTTP [mitochondrion] → dTTP [cytoplasm] + dTDP [mitochondrion]
   Genes: KLMA_50396

20146. antiport: dTDP vs dTTP [m]<=>[c] (r_1438_5_fwd)
   dTTP [cytoplasm] + dTDP [mitochondrion] → dTDP [cytoplasm] + dTTP [mitochondrion]
   Genes: KLMA_80068

20147. antiport: dTDP vs dTTP [m]<=>[c] (r_1438_5_rvs)
   dTDP [cytoplasm] + dTTP [mitochondrion] → dTTP [cytoplasm] + dTDP [mitochondrion]
   Genes: KLMA_80068

20148. antiport: dTTP vs dTDP [e]<=>[c] (r_1439_1_rvs)
   dTTP [cytoplasm] + dTDP [extracellular] → dTDP [cytoplasm] + dTTP [extracellular]
   Genes: KLMA_60531

20149. antiport: dTTP vs dTDP [e]<=>[c] (r_1439_1_fwd)
   dTDP [cytoplasm] + dTTP [extracellular] → dTTP [cytoplasm] + dTDP [extracellular]
   Genes: KLMA_60531

20150. antiport: dTTP vs dTDP [e]<=>[c] (r_1439_2_rvs)
   dTTP [cytoplasm] + dTDP [extracellular] → dTDP [cytoplasm] + dTTP [extracellular]
   Genes: KLMA_30093

20151. antiport: dTTP vs dTDP [e]<=>[c] (r_1439_2_fwd)
   dTDP [cytoplasm] + dTTP [extracellular] → dTTP [cytoplasm] + dTDP [extracellular]
   Genes: KLMA_30093

20152. antiport: dTTP vs dTDP [e]<=>[c] (r_1439_3_rvs)
   dTTP [cytoplasm] + dTDP [extracellular] → dTDP [cytoplasm] + dTTP [extracellular]
   Genes: KLMA_20592

20153. antiport: dTTP vs dTDP [e]<=>[c] (r_1439_3_fwd)
   dTDP [cytoplasm] + dTTP [extracellular] → dTTP [cytoplasm] + dTDP [extracellular]
   Genes: KLMA_20592

20154. antiport: dTTP vs dTDP [e]<=>[c] (r_1439_4_rvs)
   dTTP [cytoplasm] + dTDP [extracellular] → dTDP [cytoplasm] + dTTP [extracellular]
   Genes: KLMA_80068

20155. antiport: dTTP vs dTDP [e]<=>[c] (r_1439_4_fwd)
   dTDP [cytoplasm] + dTTP [extracellular] → dTTP [cytoplasm] + dTDP [extracellular]
   Genes: KLMA_80068

20156. antiport: dTTP vs dTMP [e]<=>[c] (r_1440_1_rvs)
   dTTP [cytoplasm] + dTMP [extracellular] → dTMP [cytoplasm] + dTTP [extracellular]
   Genes: KLMA_60531

20157. antiport: dTTP vs dTMP [e]<=>[c] (r_1440_1_fwd)
   dTMP [cytoplasm] + dTTP [extracellular] → dTTP [cytoplasm] + dTMP [extracellular]
   Genes: KLMA_60531

20158. antiport: dTTP vs dTMP [e]<=>[c] (r_1440_2_rvs)
   dTTP [cytoplasm] + dTMP [extracellular] → dTMP [cytoplasm] + dTTP [extracellular]
   Genes: KLMA_30093

20159. antiport: dTTP vs dTMP [e]<=>[c] (r_1440_2_fwd)
   dTMP [cytoplasm] + dTTP [extracellular] → dTTP [cytoplasm] + dTMP [extracellular]
   Genes: KLMA_30093

20160. antiport: dTTP vs dTMP [e]<=>[c] (r_1440_3_rvs)
   dTTP [cytoplasm] + dTMP [extracellular] → dTMP [cytoplasm] + dTTP [extracellular]
   Genes: KLMA_20592

20161. antiport: dTTP vs dTMP [e]<=>[c] (r_1440_3_fwd)
   dTMP [cytoplasm] + dTTP [extracellular] → dTTP [cytoplasm] + dTMP [extracellular]
   Genes: KLMA_20592

20162. antiport: dTTP vs dTMP [e]<=>[c] (r_1440_4_rvs)
   dTTP [cytoplasm] + dTMP [extracellular] → dTMP [cytoplasm] + dTTP [extracellular]
   Genes: KLMA_80068

20163. antiport: dTTP vs dTMP [e]<=>[c] (r_1440_4_fwd)
   dTMP [cytoplasm] + dTTP [extracellular] → dTTP [cytoplasm] + dTMP [extracellular]
   Genes: KLMA_80068

20164. antiport: folate vs H+ [e]<=>[c] (r_1442_10_fwd)
   H+ [extracellular] + folate [cytoplasm] → H+ [cytoplasm] + folate [extracellular]
   Genes: KLMA_80068

20165. antiport: folate vs H+ [e]<=>[c] (r_1442_10_rvs)
   H+ [cytoplasm] + folate [extracellular] → H+ [extracellular] + folate [cytoplasm]
   Genes: KLMA_80068

20166. antiport: folate vs H+ [e]<=>[c] (r_1442_1_fwd)
   H+ [extracellular] + folate [cytoplasm] → H+ [cytoplasm] + folate [extracellular]
   Genes: KLMA_70354

20167. antiport: folate vs H+ [e]<=>[c] (r_1442_1_rvs)
   H+ [cytoplasm] + folate [extracellular] → H+ [extracellular] + folate [cytoplasm]
   Genes: KLMA_70354

20168. antiport: folate vs H+ [e]<=>[c] (r_1442_2_fwd)
   H+ [extracellular] + folate [cytoplasm] → H+ [cytoplasm] + folate [extracellular]
   Genes: KLMA_60531

20169. antiport: folate vs H+ [e]<=>[c] (r_1442_2_rvs)
   H+ [cytoplasm] + folate [extracellular] → H+ [extracellular] + folate [cytoplasm]
   Genes: KLMA_60531

20170. antiport: folate vs H+ [e]<=>[c] (r_1442_3_fwd)
   H+ [extracellular] + folate [cytoplasm] → H+ [cytoplasm] + folate [extracellular]
   Genes: KLMA_80106

20171. antiport: folate vs H+ [e]<=>[c] (r_1442_3_rvs)
   H+ [cytoplasm] + folate [extracellular] → H+ [extracellular] + folate [cytoplasm]
   Genes: KLMA_80106

20172. antiport: folate vs H+ [e]<=>[c] (r_1442_4_fwd)
   H+ [extracellular] + folate [cytoplasm] → H+ [cytoplasm] + folate [extracellular]
   Genes: KLMA_60041

20173. antiport: folate vs H+ [e]<=>[c] (r_1442_4_rvs)
   H+ [cytoplasm] + folate [extracellular] → H+ [extracellular] + folate [cytoplasm]
   Genes: KLMA_60041

20174. antiport: folate vs H+ [e]<=>[c] (r_1442_5_fwd)
   H+ [extracellular] + folate [cytoplasm] → H+ [cytoplasm] + folate [extracellular]
   Genes: KLMA_30093

20175. antiport: folate vs H+ [e]<=>[c] (r_1442_5_rvs)
   H+ [cytoplasm] + folate [extracellular] → H+ [extracellular] + folate [cytoplasm]
   Genes: KLMA_30093

20176. antiport: folate vs H+ [e]<=>[c] (r_1442_6_fwd)
   H+ [extracellular] + folate [cytoplasm] → H+ [cytoplasm] + folate [extracellular]
   Genes: KLMA_20795

20177. antiport: folate vs H+ [e]<=>[c] (r_1442_6_rvs)
   H+ [cytoplasm] + folate [extracellular] → H+ [extracellular] + folate [cytoplasm]
   Genes: KLMA_20795

20178. antiport: folate vs H+ [e]<=>[c] (r_1442_7_fwd)
   H+ [extracellular] + folate [cytoplasm] → H+ [cytoplasm] + folate [extracellular]
   Genes: KLMA_20485

20179. antiport: folate vs H+ [e]<=>[c] (r_1442_7_rvs)
   H+ [cytoplasm] + folate [extracellular] → H+ [extracellular] + folate [cytoplasm]
   Genes: KLMA_20485

20180. antiport: folate vs H+ [e]<=>[c] (r_1442_8_fwd)
   H+ [extracellular] + folate [cytoplasm] → H+ [cytoplasm] + folate [extracellular]
   Genes: KLMA_20592

20181. antiport: folate vs H+ [e]<=>[c] (r_1442_8_rvs)
   H+ [cytoplasm] + folate [extracellular] → H+ [extracellular] + folate [cytoplasm]
   Genes: KLMA_20592

20182. antiport: folate vs H+ [e]<=>[c] (r_1442_9_fwd)
   H+ [extracellular] + folate [cytoplasm] → H+ [cytoplasm] + folate [extracellular]
   Genes: KLMA_50433

20183. antiport: folate vs H+ [e]<=>[c] (r_1442_9_rvs)
   H+ [cytoplasm] + folate [extracellular] → H+ [extracellular] + folate [cytoplasm]
   Genes: KLMA_50433

20184. antiport: H+ vs L-homoserine [e]<=>[c] (r_1461_1_fwd)
   L-homoserine [cytoplasm] + H+ [extracellular] → H+ [cytoplasm] + L-homoserine [extracellular]
   Genes: KLMA_80174

20185. antiport: H+ vs L-homoserine [e]<=>[c] (r_1461_1_rvs)
   H+ [cytoplasm] + L-homoserine [extracellular] → L-homoserine [cytoplasm] + H+ [extracellular]
   Genes: KLMA_80174

20186. antiport: H+ vs L-homoserine [e]<=>[c] (r_1461_2_fwd)
   L-homoserine [cytoplasm] + H+ [extracellular] → H+ [cytoplasm] + L-homoserine [extracellular]
   Genes: KLMA_10789

20187. antiport: H+ vs L-homoserine [e]<=>[c] (r_1461_2_rvs)
   H+ [cytoplasm] + L-homoserine [extracellular] → L-homoserine [cytoplasm] + H+ [extracellular]
   Genes: KLMA_10789

20188. antiport: H+ vs L-homoserine [e]<=>[c] (r_1461_3_fwd)
   L-homoserine [cytoplasm] + H+ [extracellular] → H+ [cytoplasm] + L-homoserine [extracellular]
   Genes: KLMA_50233

20189. antiport: H+ vs L-homoserine [e]<=>[c] (r_1461_3_rvs)
   H+ [cytoplasm] + L-homoserine [extracellular] → L-homoserine [cytoplasm] + H+ [extracellular]
   Genes: KLMA_50233

20190. antiport: H+ vs linoleate [e]<=>[c] (r_1477_1_fwd)
   H+ [extracellular] + linoleate [cytoplasm] → H+ [cytoplasm] + linoleate [extracellular]
   Genes: KLMA_40084

20191. antiport: H+ vs linoleate [e]<=>[c] (r_1477_1_rvs)
   H+ [cytoplasm] + linoleate [extracellular] → H+ [extracellular] + linoleate [cytoplasm]
   Genes: KLMA_40084

20192. antiport: H+ vs linoleate [e]<=>[c] (r_1477_2_fwd)
   H+ [extracellular] + linoleate [cytoplasm] → H+ [cytoplasm] + linoleate [extracellular]
   Genes: KLMA_50139

20193. antiport: H+ vs linoleate [e]<=>[c] (r_1477_2_rvs)
   H+ [cytoplasm] + linoleate [extracellular] → H+ [extracellular] + linoleate [cytoplasm]
   Genes: KLMA_50139

20194. diffusion: linoleate [c]<=>[m] (r_1669_fwd)
   linoleate [cytoplasm] → linoleate [mitochondrion]
   Genes: KLMA_60040

20195. diffusion: linoleate [c]<=>[m] (r_1669_rvs)
   linoleate [mitochondrion] → linoleate [cytoplasm]
   Genes: KLMA_60040

20196. diffusion: linoleate [m]=>[c] (r_1670)
   linoleate [mitochondrion] → linoleate [cytoplasm]
   Genes: KLMA_30208

20197. antiport: H+ vs O-acetylcarnitine [c]<=>[m] (r_1480_10_fwd)
   H+ [mitochondrion] + O-acetylcarnitine [cytoplasm] → H+ [cytoplasm] + O-acetylcarnitine [mitochondrion]
   Genes: KLMA_80068

20198. antiport: H+ vs O-acetylcarnitine [c]<=>[m] (r_1480_10_rvs)
   H+ [cytoplasm] + O-acetylcarnitine [mitochondrion] → H+ [mitochondrion] + O-acetylcarnitine [cytoplasm]
   Genes: KLMA_80068

20199. antiport: H+ vs O-acetylcarnitine [c]<=>[m] (r_1480_1_fwd)
   H+ [mitochondrion] + O-acetylcarnitine [cytoplasm] → H+ [cytoplasm] + O-acetylcarnitine [mitochondrion]
   Genes: KLMA_70354

20200. antiport: H+ vs O-acetylcarnitine [c]<=>[m] (r_1480_1_rvs)
   H+ [cytoplasm] + O-acetylcarnitine [mitochondrion] → H+ [mitochondrion] + O-acetylcarnitine [cytoplasm]
   Genes: KLMA_70354

20201. antiport: H+ vs O-acetylcarnitine [c]<=>[m] (r_1480_2_fwd)
   H+ [mitochondrion] + O-acetylcarnitine [cytoplasm] → H+ [cytoplasm] + O-acetylcarnitine [mitochondrion]
   Genes: KLMA_60531

20202. antiport: H+ vs O-acetylcarnitine [c]<=>[m] (r_1480_2_rvs)
   H+ [cytoplasm] + O-acetylcarnitine [mitochondrion] → H+ [mitochondrion] + O-acetylcarnitine [cytoplasm]
   Genes: KLMA_60531

20203. antiport: H+ vs O-acetylcarnitine [c]<=>[m] (r_1480_3_fwd)
   H+ [mitochondrion] + O-acetylcarnitine [cytoplasm] → H+ [cytoplasm] + O-acetylcarnitine [mitochondrion]
   Genes: KLMA_80106

20204. antiport: H+ vs O-acetylcarnitine [c]<=>[m] (r_1480_3_rvs)
   H+ [cytoplasm] + O-acetylcarnitine [mitochondrion] → H+ [mitochondrion] + O-acetylcarnitine [cytoplasm]
   Genes: KLMA_80106

20205. antiport: H+ vs O-acetylcarnitine [c]<=>[m] (r_1480_4_fwd)
   H+ [mitochondrion] + O-acetylcarnitine [cytoplasm] → H+ [cytoplasm] + O-acetylcarnitine [mitochondrion]
   Genes: KLMA_60041

20206. antiport: H+ vs O-acetylcarnitine [c]<=>[m] (r_1480_4_rvs)
   H+ [cytoplasm] + O-acetylcarnitine [mitochondrion] → H+ [mitochondrion] + O-acetylcarnitine [cytoplasm]
   Genes: KLMA_60041

20207. antiport: H+ vs O-acetylcarnitine [c]<=>[m] (r_1480_5_fwd)
   H+ [mitochondrion] + O-acetylcarnitine [cytoplasm] → H+ [cytoplasm] + O-acetylcarnitine [mitochondrion]
   Genes: KLMA_30093

20208. antiport: H+ vs O-acetylcarnitine [c]<=>[m] (r_1480_5_rvs)
   H+ [cytoplasm] + O-acetylcarnitine [mitochondrion] → H+ [mitochondrion] + O-acetylcarnitine [cytoplasm]
   Genes: KLMA_30093

20209. antiport: H+ vs O-acetylcarnitine [c]<=>[m] (r_1480_6_fwd)
   H+ [mitochondrion] + O-acetylcarnitine [cytoplasm] → H+ [cytoplasm] + O-acetylcarnitine [mitochondrion]
   Genes: KLMA_20795

20210. antiport: H+ vs O-acetylcarnitine [c]<=>[m] (r_1480_6_rvs)
   H+ [cytoplasm] + O-acetylcarnitine [mitochondrion] → H+ [mitochondrion] + O-acetylcarnitine [cytoplasm]
   Genes: KLMA_20795

20211. antiport: H+ vs O-acetylcarnitine [c]<=>[m] (r_1480_7_fwd)
   H+ [mitochondrion] + O-acetylcarnitine [cytoplasm] → H+ [cytoplasm] + O-acetylcarnitine [mitochondrion]
   Genes: KLMA_20485

20212. antiport: H+ vs O-acetylcarnitine [c]<=>[m] (r_1480_7_rvs)
   H+ [cytoplasm] + O-acetylcarnitine [mitochondrion] → H+ [mitochondrion] + O-acetylcarnitine [cytoplasm]
   Genes: KLMA_20485

20213. antiport: H+ vs O-acetylcarnitine [c]<=>[m] (r_1480_8_fwd)
   H+ [mitochondrion] + O-acetylcarnitine [cytoplasm] → H+ [cytoplasm] + O-acetylcarnitine [mitochondrion]
   Genes: KLMA_50433

20214. antiport: H+ vs O-acetylcarnitine [c]<=>[m] (r_1480_8_rvs)
   H+ [cytoplasm] + O-acetylcarnitine [mitochondrion] → H+ [mitochondrion] + O-acetylcarnitine [cytoplasm]
   Genes: KLMA_50433

20215. antiport: H+ vs O-acetylcarnitine [c]<=>[m] (r_1480_9_fwd)
   H+ [mitochondrion] + O-acetylcarnitine [cytoplasm] → H+ [cytoplasm] + O-acetylcarnitine [mitochondrion]
   Genes: KLMA_50396

20216. antiport: H+ vs O-acetylcarnitine [c]<=>[m] (r_1480_9_rvs)
   H+ [cytoplasm] + O-acetylcarnitine [mitochondrion] → H+ [mitochondrion] + O-acetylcarnitine [cytoplasm]
   Genes: KLMA_50396

20217. antiport: H+ vs oleate [e]<=>[c] (r_1481_1_fwd)
   oleate [cytoplasm] + H+ [extracellular] → H+ [cytoplasm] + oleate [extracellular]
   Genes: KLMA_40084

20218. antiport: H+ vs oleate [e]<=>[c] (r_1481_1_rvs)
   H+ [cytoplasm] + oleate [extracellular] → oleate [cytoplasm] + H+ [extracellular]
   Genes: KLMA_40084

20219. antiport: H+ vs oleate [e]<=>[c] (r_1481_2_fwd)
   oleate [cytoplasm] + H+ [extracellular] → H+ [cytoplasm] + oleate [extracellular]
   Genes: KLMA_50139

20220. antiport: H+ vs oleate [e]<=>[c] (r_1481_2_rvs)
   H+ [cytoplasm] + oleate [extracellular] → oleate [cytoplasm] + H+ [extracellular]
   Genes: KLMA_50139

20221. diffusion: oleate [m]<=>[c] (r_1686_rvs)
   oleate [cytoplasm] → oleate [mitochondrion]
   Genes: KLMA_50482

20222. diffusion: oleate [m]<=>[c] (r_1686_fwd)
   oleate [mitochondrion] → oleate [cytoplasm]
   Genes: KLMA_50482

20223. antiport: H+ vs palmitoleate [e]<=>[c] (r_1484_1_fwd)
   palmitoleate [cytoplasm] + H+ [extracellular] → H+ [cytoplasm] + palmitoleate [extracellular]
   Genes: KLMA_40084

20224. antiport: H+ vs palmitoleate [e]<=>[c] (r_1484_1_rvs)
   H+ [cytoplasm] + palmitoleate [extracellular] → palmitoleate [cytoplasm] + H+ [extracellular]
   Genes: KLMA_40084

20225. antiport: H+ vs palmitoleate [e]<=>[c] (r_1484_2_fwd)
   palmitoleate [cytoplasm] + H+ [extracellular] → H+ [cytoplasm] + palmitoleate [extracellular]
   Genes: KLMA_50139

20226. antiport: H+ vs palmitoleate [e]<=>[c] (r_1484_2_rvs)
   H+ [cytoplasm] + palmitoleate [extracellular] → palmitoleate [cytoplasm] + H+ [extracellular]
   Genes: KLMA_50139

20227. diffusion: palmitoleate [m]<=>[c] (r_1693_rvs)
   palmitoleate [cytoplasm] → palmitoleate [mitochondrion]
   Genes: KLMA_50482

20228. diffusion: palmitoleate [m]<=>[c] (r_1693_fwd)
   palmitoleate [mitochondrion] → palmitoleate [cytoplasm]
   Genes: KLMA_50482

20229. antiport: IDP vs ITP [c]<=>[e] (r_1500_1_fwd)
   IDP [mitochondrion] + ITP [cytoplasm] → ITP [mitochondrion] + IDP [cytoplasm]
   Genes: KLMA_20795

20230. antiport: IDP vs ITP [c]<=>[e] (r_1500_1_rvs)
   ITP [mitochondrion] + IDP [cytoplasm] → IDP [mitochondrion] + ITP [cytoplasm]
   Genes: KLMA_20795

20231. antiport: IDP vs ITP [c]<=>[e] (r_1500_2_fwd)
   IDP [mitochondrion] + ITP [cytoplasm] → ITP [mitochondrion] + IDP [cytoplasm]
   Genes: KLMA_20485

20232. antiport: IDP vs ITP [c]<=>[e] (r_1500_2_rvs)
   ITP [mitochondrion] + IDP [cytoplasm] → IDP [mitochondrion] + ITP [cytoplasm]
   Genes: KLMA_20485

20233. antiport: UDP vs UTP [m]<=>[c] (r_1507_1_fwd)
   UTP [cytoplasm] + UDP [mitochondrion] → UDP [cytoplasm] + UTP [mitochondrion]
   Genes: KLMA_60531

20234. antiport: UDP vs UTP [m]<=>[c] (r_1507_1_rvs)
   UDP [cytoplasm] + UTP [mitochondrion] → UTP [cytoplasm] + UDP [mitochondrion]
   Genes: KLMA_60531

20235. antiport: UDP vs UTP [m]<=>[c] (r_1507_2_fwd)
   UTP [cytoplasm] + UDP [mitochondrion] → UDP [cytoplasm] + UTP [mitochondrion]
   Genes: KLMA_30093

20236. antiport: UDP vs UTP [m]<=>[c] (r_1507_2_rvs)
   UDP [cytoplasm] + UTP [mitochondrion] → UTP [cytoplasm] + UDP [mitochondrion]
   Genes: KLMA_30093

20237. antiport: UDP vs UTP [m]<=>[c] (r_1507_3_fwd)
   UTP [cytoplasm] + UDP [mitochondrion] → UDP [cytoplasm] + UTP [mitochondrion]
   Genes: KLMA_20592

20238. antiport: UDP vs UTP [m]<=>[c] (r_1507_3_rvs)
   UDP [cytoplasm] + UTP [mitochondrion] → UTP [cytoplasm] + UDP [mitochondrion]
   Genes: KLMA_20592

20239. antiport: UDP vs UTP [m]<=>[c] (r_1507_4_fwd)
   UTP [cytoplasm] + UDP [mitochondrion] → UDP [cytoplasm] + UTP [mitochondrion]
   Genes: KLMA_50396

20240. antiport: UDP vs UTP [m]<=>[c] (r_1507_4_rvs)
   UDP [cytoplasm] + UTP [mitochondrion] → UTP [cytoplasm] + UDP [mitochondrion]
   Genes: KLMA_50396

20241. antiport: UDP vs UTP [m]<=>[c] (r_1507_5_fwd)
   UTP [cytoplasm] + UDP [mitochondrion] → UDP [cytoplasm] + UTP [mitochondrion]
   Genes: KLMA_80068

20242. antiport: UDP vs UTP [m]<=>[c] (r_1507_5_rvs)
   UDP [cytoplasm] + UTP [mitochondrion] → UTP [cytoplasm] + UDP [mitochondrion]
   Genes: KLMA_80068